One subsystem of EMBL GEMs Libanicoccus massiliensis Marseille P3237, a genome-scale metabolic model of Libanicoccus massiliensis Marseille P3237: 8 reactions and 5 genes.
The model file names no subsystems; reactions are grouped by the subsystem or pathway that their identifiers have in BiGG, VMH, KEGG or MetaCyc, so a group may be only a fragment of its pathway.

1. Folate reductase, EC 1.5.1.3
   NADPH + Folate => 7,8-Dihydrofolate + NADP+  (cytosol)
   Genes: WP_073297164.1

2. Glycolaldehyde dehydrogenase, EC 1.2.1.21
   Glycolaldehyde + H2O + NAD+ => Glycolate + 2 H+ + NADH  (cytosol)
   Genes: WP_083580443.1

3. Formate-tetrahydrofolate ligase, EC 6.3.4.3
   ATP + Formate + 5,6,7,8-Tetrahydrofolate => 10-Formyltetrahydrofolate + ADP + Phosphate  (cytosol)
   Genes: WP_073295248.1

4. Methenyltetrahydrofolate cyclohydrolase, EC 3.5.4.9
   H2O + 5,10-Methenyltetrahydrofolate <=> 10-Formyltetrahydrofolate + H+  (cytosol)
   Genes: WP_073295243.1 or WP_073295245.1

5. 5-Formyltetrahydrofolate, EC 2.1.2.5
   5-Formyltetrahydrofolate + L-Glutamate + H+ => 5,6,7,8-Tetrahydrofolate + N-Formyl-L-glutamate  (cytosol)

6. Glycine Cleavage System, EC 2.1.2.10
   Glycine + NAD+ + 5,6,7,8-Tetrahydrofolate => CO2 + 5,10-Methylenetetrahydrofolate + NADH + Ammonium  (cytosol)

7. Methylenetetrahydrofolate dehydrogenase (NADP), EC 1.5.1.5
   5,10-Methylenetetrahydrofolate + NADP+ <=> 5,10-Methenyltetrahydrofolate + NADPH  (cytosol)
   Genes: WP_073295243.1

8. Tetrahydrofolate aminomethyltransferase, EC 2.1.2.10
   H2O + 5,10-Methenyltetrahydrofolate => 5-Formyltetrahydrofolate + H+  (cytosol)

Subsystem: Folate Metabolism